filtered-Reactions.tbl (DriesClose/Validation-PaRMMoSaHN): protocatechuate degradation I (meta-cleavage pathway)
Organism: an organism or community that the file does not name
3 reactions and 3 genes.

- H+ + Oxaloacetate => CO2 + Pyruvate in the cytosol. oxaloacetate carboxy-lyase (pyruvate-forming) (EC 1.1.1.40), encoded by HFBJIN_25400 or HFBJIN_20495 or HFBJIN_26290.
- (2R)-2-hydroxy-4-oxopentanedioate <=> Pyruvate + Glyoxalate in the cytosol. D-4-Hydroxy-2-oxoglutarate glyoxylate-lyase (EC 4.1.1.112, 4.1.1.3, 7.2.4.2), encoded by HFBJIN_25400.
- H+ + Methyloxaloacetate => CO2 + 2-Oxobutyrate in the cytosol. methyloxaloacetate carboxy-lyase (2-oxobutanoate-forming) (EC 4.1.1.112, 4.1.1.3, 7.2.4.2), encoded by HFBJIN_25400.